One subsystem of Gemmata_massiliana (AuReMe/HoloInteract), a genome-scale metabolic model of Gemmata massiliana: 6 reactions and 7 genes.

1. acyl-ACP--UDP-N-acetylglucosamine O-acyltransferase
   UDP-N-acetyl-α-D-glucosamine + a (3R)-3-hydroxyacyl-[acyl-carrier protein] → UDP-3-O-[(3R)-3-hydroxyacyl]-N-acetyl-α-D-glucosamine + a soluble [acyl-carrier protein]  (cytosol)
   Genes: SOIL9_RS02540

2. UDP-3-O-acyl-N-acetylglucosamine deacetylase
   UDP-3-O-[(3R)-3-hydroxyacyl]-N-acetyl-α-D-glucosamine + H2O → UDP-3-O-[(3R)-3-hydroxyacyl]-α-D-glucosamine + acetate  (cytosol)
   Genes: SOIL9_RS29655

3. UDP-3-O-(3-hydroxymyristoyl)glucosamine N-acyltransferase
   a (3R)-3-hydroxyacyl-[acyl-carrier protein] + UDP-3-O-[(3R)-3-hydroxyacyl]-α-D-glucosamine → UDP-2-N,3-O-bis[(3R)-3-hydroxyacyl]-α-D-glucosamine + a soluble [acyl-carrier protein] + H+  (cytosol)
   Genes: SOIL9_RS20965

4. UDP-2,3-diacylglucosamine diphosphatase
   UDP-2-N,3-O-bis[(3R)-3-hydroxyacyl]-α-D-glucosamine + H2O → a lipid X + UMP + 2 H+  (cytosol)
   Genes: (SOIL9_RS20765) or (SOIL9_RS20960)

5. lipid-A-disaccharide synthase
   a lipid X + UDP-2-N,3-O-bis[(3R)-3-hydroxyacyl]-α-D-glucosamine → a lipid A disaccharide + UDP + H+  (cytosol)
   Genes: SOIL9_RS25295

6. tetraacyldisaccharide 4'-kinase
   a lipid A disaccharide + ATP → a lipid IVA + ADP + H+  (cytosol)
   Genes: SOIL9_RS30580

Genes: SOIL9_RS02540, SOIL9_RS29655, SOIL9_RS20965, SOIL9_RS20765, SOIL9_RS20960, SOIL9_RS25295, SOIL9_RS30580

Subsystem: lipid IVA biosynthesis (generic)